Tryptophan metabolism in Bacillus pseudofirmus OF4
Subsystem of AGORA 1.03 Bacillus pseudofirmus OF4, a genome-scale metabolic model of Bacillus pseudofirmus OF4. It holds 17 reactions and 19 genes.

1. 5-Hydroxy-L-Tryptophan Decarboxy-Lyase (5HLTDL), EC 4.1.1.28
   5-hydroxy-L-tryptophan + H+ => CO2 + serotonin(1+)  (cytosol)
   Genes: g.1270.peg.1987

2. 5-Hydroxykynurenamine Decarboxy-Lyase (5HXKYNDCL), EC 4.1.1.28
   5-hydroxykynurenine + H+ => 5-Hydroxykynurenamine + CO2  (cytosol)
   Genes: g.1270.peg.1987

3. Acetyl Coenzyme A C-Acetyltransferase (ACACT1r), EC 2.3.1.9
   2 Acetyl-CoA <=> Acetoacetyl-CoA + CoA  (cytosol)
   Genes: g.1270.peg.245 or (g.1270.peg.2778 or g.1270.peg.2654 or g.1270.peg.1952 or g.1270.peg.4009 or g.1270.peg.2562) or (g.1270.peg.1952 or g.1270.peg.4009 or g.1270.peg.2562 or g.1270.peg.2654 or g.1270.peg.2778)

4. anthranilate synthase (ANS), EC 4.1.3.27
   chorismate + L-glutamine => anthranilate + L-glutamate(1-) + H+ + pyruvate  (cytosol)
   Genes: 398511.4.peg.1623 or 398511.4.peg.3024

5. anthranilate phosphoribosyltransferase (ANPRT), EC 2.4.2.18
   anthranilate + 5-Phospho-alpha-D-ribose 1-diphosphate => Diphosphate + N-(5-Phospho-D-ribosyl)anthranilate  (cytosol)
   Genes: 398511.4.peg.3025

6. phosphoribosylanthranilate isomerase (PRAI), EC 5.3.1.24
   N-(5-Phospho-D-ribosyl)anthranilate <=> 1-(2-Carboxyphenylamino)-1-deoxy-D-ribulose 5-phosphate  (cytosol)
   Genes: 398511.4.peg.3027

7. indole-3-glycerol-phosphate synthase (IGPS), EC 4.1.1.48
   1-(2-Carboxyphenylamino)-1-deoxy-D-ribulose 5-phosphate + H+ => C-(3-Indolyl)-glycerol 3-phosphate + CO2 + H2O  (cytosol)
   Genes: 398511.4.peg.3026

8. tryptophan synthase (indoleglycerol phosphate) (TRPS1), EC 4.2.1.20
   C-(3-Indolyl)-glycerol 3-phosphate + L-serine => Glyceraldehyde 3-phosphate + H2O + L-tryptophan  (cytosol)
   Genes: 398511.4.peg.3028 or 398511.4.peg.3029

9. L-Tryptophan Decarboxy-Lyase (LTDCL), EC 4.1.1.28
   H+ + L-tryptophan => CO2 + tryptaminium  (cytosol)
   Genes: g.1270.peg.1987

10. Tryptophan 2-monooxygenase (L_TRPCOO)
   O2 + L-tryptophan <=> CO2 + H2O + Indole-3-acetamide  (cytosol)
   Genes: g.1270.peg.4121

11. L-Tryptophan:Oxygen 2, 3-Oxidoreductase (Decyclizing) (TRPO2), EC 1.13.11.11, 1.13.11.52
   O2 + L-tryptophan => N-formyl-L-kynurenine  (cytosol)
   Genes: g.1270.peg.1668 or g.1270.peg.1668

12. N-Formyl-L-Kynurenine Amidohydrolase (FKYNH), EC 3.5.1.9
   N-formyl-L-kynurenine + H2O => L-kynurenine + Formate + H+  (cytosol)
   Genes: g.1270.peg.1767

13. tryptophan transaminase (TRPTA), EC 2.6.1.27
   2-Oxoglutarate + L-tryptophan <=> L-glutamate(1-) + Indolepyruvate  (cytosol)
   Genes: 398511.4.peg.3030

14. tryptophan synthase (indoleglycerol phosphate) (TRPS3), EC 4.1.2.8, 4.2.1.20
   C-(3-Indolyl)-glycerol 3-phosphate => Glyceraldehyde 3-phosphate + Indole  (cytosol)
   Genes: 398511.4.peg.3028 or 398511.4.peg.3029

15. tryptophan synthase (indole) (TRPS2), EC 4.2.1.122, 4.2.1.20
   Indole + L-serine => H2O + L-tryptophan  (cytosol)
   Genes: 398511.4.peg.3028 or 398511.4.peg.3029

16. anthranilate synthase 2 (ANS2), EC 4.1.3.27
   chorismate + Ammonium => anthranilate + H2O + H+ + pyruvate  (cytosol)
   Genes: 398511.4.peg.1623 or 398511.4.peg.3024

17. 3-Hydroxy-L-Kynurenine Hydrolase (HKYNH), EC 3.7.1.3
   H2O + 3-hydroxy-L-kynurenine => 3-hydroxyanthranilate + L-alanine  (cytosol)
   Genes: g.1270.peg.1953